A KEGG organism pathway
Organism: Listeria monocytogenes R479a (serotype 1/2a) (Prokaryotes > Bacteria > Bacilli > Listeria)
The steps and any description are KEGG's general ones. This genome's genes are matched to them by orthology.

Reaction sequence 1 (genes listed for only part of it)
1. 3-Phospho-D-glycerate => 3-Phosphonooxypyruvate. 3-Phospho-D-glycerate + NAD+ <=> 3-Phosphonooxypyruvate + NADH + H+ (R01513, EC 1.1.1.95). Catalysed by D-3-phosphoglycerate dehydrogenase / 2-oxoglutarate reductase: LMR479A_2962.
2. 3-Phosphonooxypyruvate => O-Phospho-L-serine. O-Phospho-L-serine + 2-Oxoglutarate <=> 3-Phosphonooxypyruvate + L-Glutamate (R04173, EC 2.6.1.52). Catalysed by phosphoserine aminotransferase: serC (LMR479A_2963).
3. O-Phospho-L-serine => L-Serine. Reaction R00582. No gene is listed for this step.

Reaction sequence 2 (genes listed for only part of it)
1. D-Ribulose 5-phosphate + Formaldehyde => D-arabino-Hex-3-ulose 6-phosphate. Reaction R05338. No gene is listed for this step.
2. D-arabino-Hex-3-ulose 6-phosphate => D-Fructose 6-phosphate. Reaction R05339. No gene is listed for this step.
3. D-Fructose 6-phosphate => D-Fructose 1,6-bisphosphate. ATP + D-Fructose 6-phosphate <=> ADP + D-Fructose 1,6-bisphosphate (R00756, EC 2.7.1.11). Catalysed by 6-phosphofructokinase 1: pfkA (LMR479A_1665).
4. D-Fructose 1,6-bisphosphate <=> D-Glyceraldehyde 3-phosphate. D-Fructose 1,6-bisphosphate <=> Glycerone phosphate + D-Glyceraldehyde 3-phosphate (R01068, EC 4.1.2.13). Catalysed by fructose-bisphosphate aldolase, class II: LMR479A_0370, gatY (LMR479A_2245), LMR479A_2246.

Further reactions
Glycine => L-Serine. 5,10-Methylenetetrahydrofolate + Glycine + H2O <=> Tetrahydrofolate + L-Serine (R00945, EC 2.1.2.1). Catalysed by glycine hydroxymethyltransferase: glyA (LMR479A_2667).
2-Phospho-D-glycerate <=> Phosphoenolpyruvate. 2-Phospho-D-glycerate <=> Phosphoenolpyruvate + H2O (R00658, EC 4.2.1.11). Catalysed by enolase 1/2/3: eno (LMR479A_2580).
Acetate <=> Acetyl phosphate. ATP + Acetate <=> ADP + Acetyl phosphate (R00315, EC 2.7.2.1). Catalysed by acetate kinase: ackA (LMR479A_1189), ackA (LMR479A_1675).
Acetyl phosphate <=> Acetyl-CoA. Acetyl-CoA + Orthophosphate <=> CoA + Acetyl phosphate (R00230, EC 2.3.1.8). Catalysed by phosphate acetyltransferase: pta (LMR479A_2214).
Acetate <=> Acetyl-CoA. ATP + Acetate + CoA <=> AMP + Diphosphate + Acetyl-CoA (R00235, EC 6.2.1.1). Catalysed by acetyl-CoA synthetase: ytcI (LMR479A_2857).
D-Fructose 1,6-bisphosphate => D-Fructose 6-phosphate. D-Fructose 1,6-bisphosphate + H2O <=> D-Fructose 6-phosphate + Orthophosphate (R00762, EC 3.1.3.11). Catalysed by fructose-1,6-bisphosphatase III: fbp (LMR479A_0848).
L-Serine => 5,10-Methylenetetrahydromethanopterin. L-Serine + 5,6,7,8-Tetrahydromethanopterin <=> 5,10-Methylenetetrahydromethanopterin + Glycine + H2O (R09099, EC 2.1.2.1). Catalysed by glycine hydroxymethyltransferase: glyA.
2-Phospho-D-glycerate <=> 3-Phospho-D-glycerate (R01518, EC 5.4.2.11, 5.4.2.12). Catalysed by 2,3-bisphosphoglycerate-dependent phosphoglycerate mutase: gpmA (LMR479A_2319); 2,3-bisphosphoglycerate-independent phosphoglycerate mutase: pgm (LMR479A_2581).
Formate => CO2. Formate + NAD+ <=> H+ + CO2 + NADH (R00519, EC 1.17.1.9). Catalysed by formate dehydrogenase major subunit: yrhE (LMR479A_2715).

The pathway described above: Methane metabolism - Listeria monocytogenes R479a (serotype 1/2a)
KEGG pathway lmr00680
Class: Metabolism > Energy metabolism
